No description (dengxiao01/model_contorl): Nucleotide Salvage Pathway
Organism: Thermoplasma acidophilum DSM 1728
15 reactions and 10 genes.
The model file names no subsystems; reactions are grouped by the subsystem or pathway that their identifiers have in BiGG, VMH, KEGG or MetaCyc, so a group may be only a fragment of its pathway.

- diphosphate + dIMP + H(+) <-> dITP + H2O in the generic compartment 1. mnxr145805 (EC 3.6.1.-, 3.6.1.19, 3.6.1.66, 3.6.1.9), encoded by Ta0325.
- H(+) + dCTP + H2O <-> dUTP + NH4(+) in the generic compartment 1. mnxr155694 (EC 3.5.4.13), encoded by dcd;Ta0598.
- GMP + H(+) + ADP <-> guanosine + ATP in the generic compartment 1. mnxr188159 (EC 2.7.1.73), encoded by Ta0880.
- IMP + H(+) + ADP <-> inosine + ATP in the generic compartment 1. mnxr188267 (EC 2.7.1.73), encoded by Ta0880.
- XTP + H2O <-> H(+) + XDP + phosphate in the generic compartment 1. mnxr188535 (EC 3.6.1.-, 3.6.1.15, 3.6.1.73), encoded by coaD;Ta1194.
- GDP + H(+) + phosphate <-> GTP + H2O in the generic compartment 1. mnxr188537 (EC 2.3.1.193, 2.7.7.4, 3.1.3.2, 3.6.1.15, 3.6.1.3, 3.6.1.5, 3.6.4.13, 3.6.5.1, 3.6.5.2, 3.6.5.3, 3.6.5.4, 3.6.5.5, 3.6.5.6, 3.6.5.n1), encoded by eif2g;Ta0322.
- XTP + H2O <-> XMP + diphosphate + H(+) in the generic compartment 1. mnxr188541 (EC 3.6.1.-, 3.6.1.19, 3.6.1.66, 3.6.1.9), encoded by Ta0325.
- IMP + diphosphate + H(+) <-> ITP + H2O in the generic compartment 1. mnxr188549 (EC 3.6.1.-, 3.6.1.19, 3.6.1.66, 3.6.1.8, 3.6.1.9), encoded by Ta0325.
- UDP + ADP <-> UMP + ATP in the generic compartment 1. mnxr188974 (EC 2.7.4.14, 2.7.4.22, 2.7.4.25, 2.7.4.4, 2.7.4.8), encoded by pyrH;Ta0486.
- adenosine + ATP <-> H(+) + ADP + AMP in the generic compartment 1. mnxr190585 (EC 2.7.1.11, 2.7.1.20, 2.7.1.74), encoded by Ta0880.
- CMP + H(+) + ADP <-> cytidine + ATP in the generic compartment 1. mnxr190860 (EC 2.7.1.-, 2.7.1.213, 2.7.1.48, 2.7.1.74), encoded by Ta0880.
- CDP + ADP <-> CMP + ATP in the generic compartment 1. mnxr190870 (EC 2.7.4.14, 2.7.4.25), encoded by cmk;Ta1245.
- ATP + AMP <-> 2 ADP in the generic compartment 1. mnxr95450 (EC 2.7.4.10, 2.7.4.3, 2.7.4.4, 2.7.4.8), encoded by Ta0570 or adkA;Ta1247.
- dCMP + ATP <-> ADP + dCDP in the generic compartment 1. mnxr97053 (EC 2.7.4.13, 2.7.4.14, 2.7.4.25), encoded by cmk;Ta1245.
- dTDP + ADP <-> dTMP + ATP in the generic compartment 1. mnxr97804 (EC 2.7.4.12, 2.7.4.13, 2.7.4.9), encoded by tmk;Ta0081.